Purine metabolism - Haemophilus influenzae R2846 (nontypeable)
KEGG pathway hie00230
Organism: Haemophilus influenzae R2846 (nontypeable) (Prokaryotes > Bacteria > other Gammaproteobacteria > Haemophilus)
Derived from the reference map by orthology, which does not show that the pathway is active here.
Class: Metabolism > Nucleotide metabolism

De novo purine biosynthesis, PRPP + glutamine => IMP (module M00048, complete in this genome):
Step 1: 5-Phospho-alpha-D-ribose 1-diphosphate + L-Glutamine => 5-Phosphoribosylamine. 5-Phosphoribosylamine + Diphosphate + L-Glutamate <=> L-Glutamine + 5-Phospho-alpha-D-ribose 1-diphosphate + H2O (R01072, EC 2.4.2.14). Catalysed by amidophosphoribosyltransferase: purF (R2846_1137).
Step 2: 5-Phosphoribosylamine => 5'-Phosphoribosylglycinamide. ATP + 5-Phosphoribosylamine + Glycine <=> ADP + Orthophosphate + 5'-Phosphoribosylglycinamide (R04144, EC 6.3.4.13). Catalysed by phosphoribosylamine---glycine ligase: purD (R2846_1429).
Step 3: 5'-Phosphoribosylglycinamide => 5'-Phosphoribosyl-N-formylglycinamide. 10-Formyltetrahydrofolate + 5'-Phosphoribosylglycinamide <=> Tetrahydrofolate + 5'-Phosphoribosyl-N-formylglycinamide (R04325, EC 2.1.2.2). Catalysed by phosphoribosylglycinamide formyltransferase 1: purN (R2846_0905).
Step 4: 5'-Phosphoribosyl-N-formylglycinamide => 2-(Formamido)-N1-(5'-phosphoribosyl)acetamidine. ATP + 5'-Phosphoribosyl-N-formylglycinamide + L-Glutamine + H2O <=> ADP + Orthophosphate + 2-(Formamido)-N1-(5'-phosphoribosyl)acetamidine + L-Glutamate (R04463, EC 6.3.5.3). Catalysed by phosphoribosylformylglycinamidine synthase: purL (R2846_1573).
Step 5: 2-(Formamido)-N1-(5'-phosphoribosyl)acetamidine => Aminoimidazole ribotide. ATP + 2-(Formamido)-N1-(5'-phosphoribosyl)acetamidine <=> ADP + Orthophosphate + Aminoimidazole ribotide (R04208, EC 6.3.3.1). Catalysed by phosphoribosylformylglycinamidine cyclo-ligase: purM (R2846_0906).
Step 6: Aminoimidazole ribotide => 5-Carboxyamino-1-(5-phospho-D-ribosyl)imidazole. ATP + Aminoimidazole ribotide + HCO3- <=> ADP + Orthophosphate + 5-Carboxyamino-1-(5-phospho-D-ribosyl)imidazole (R07404, EC 6.3.4.18). Catalysed by 5-(carboxyamino)imidazole ribonucleotide synthase: purK (R2846_1092).
Step 7: 5-Carboxyamino-1-(5-phospho-D-ribosyl)imidazole <=> 1-(5-Phospho-D-ribosyl)-5-amino-4-imidazolecarboxylate (R07405, EC 5.4.99.18). Catalysed by 5-(carboxyamino)imidazole ribonucleotide mutase: purE (R2846_1091).
Step 8: 1-(5-Phospho-D-ribosyl)-5-amino-4-imidazolecarboxylate <=> 1-(5'-Phosphoribosyl)-5-amino-4-(N-succinocarboxamide)-imidazole. ATP + 1-(5-Phospho-D-ribosyl)-5-amino-4-imidazolecarboxylate + L-Aspartate <=> ADP + Orthophosphate + 1-(5'-Phosphoribosyl)-5-amino-4-(N-succinocarboxamide)-imidazole (R04591, EC 6.3.2.6). Catalysed by phosphoribosylaminoimidazole-succinocarboxamide synthase: purC (R2846_0668).
Step 9: 1-(5'-Phosphoribosyl)-5-amino-4-(N-succinocarboxamide)-imidazole <=> 1-(5'-Phosphoribosyl)-5-amino-4-imidazolecarboxamide. 1-(5'-Phosphoribosyl)-5-amino-4-(N-succinocarboxamide)-imidazole <=> Fumarate + 1-(5'-Phosphoribosyl)-5-amino-4-imidazolecarboxamide (R04559, EC 4.3.2.2). Catalysed by adenylosuccinate lyase: purB (R2846_1701).
Step 10: 1-(5'-Phosphoribosyl)-5-amino-4-imidazolecarboxamide => 1-(5'-Phosphoribosyl)-5-formamido-4-imidazolecarboxamide. 10-Formyltetrahydrofolate + 1-(5'-Phosphoribosyl)-5-amino-4-imidazolecarboxamide <=> Tetrahydrofolate + 1-(5'-Phosphoribosyl)-5-formamido-4-imidazolecarboxamide (R04560, EC 2.1.2.3). Catalysed by phosphoribosylaminoimidazolecarboxamide formyltransferase / IMP cyclohydrolase: purH (R2846_1430).
Step 11: 1-(5'-Phosphoribosyl)-5-formamido-4-imidazolecarboxamide <=> IMP. IMP + H2O <=> 1-(5'-Phosphoribosyl)-5-formamido-4-imidazolecarboxamide (R01127, EC 3.5.4.10). Catalysed by phosphoribosylaminoimidazolecarboxamide formyltransferase / IMP cyclohydrolase: purH.

Guanine ribonucleotide biosynthesis, IMP => GDP,GTP (module M00050, complete in this genome):
Step 1: IMP => Xanthosine 5'-phosphate. IMP + NAD+ + H2O <=> Xanthosine 5'-phosphate + NADH + H+ (R01130, EC 1.1.1.205). Catalysed by IMP dehydrogenase: guaB (R2846_0379).
Step 2: Xanthosine 5'-phosphate => GMP. ATP + Xanthosine 5'-phosphate + Ammonia <=> AMP + Diphosphate + GMP (R01230, EC 6.3.5.2). Catalysed by GMP synthase (glutamine-hydrolysing): guaA (R2846_0378). Alternatively: ATP + Xanthosine 5'-phosphate + L-Glutamine + H2O <=> AMP + Diphosphate + GMP + L-Glutamate (R01231, EC 6.3.5.2). Catalysed by GMP synthase (glutamine-hydrolysing): guaA.
Step 3: GMP <=> GDP. ATP + GMP <=> ADP + GDP (R00332, EC 2.7.4.8). Catalysed by guanylate kinase: gmk (R2846_0647).
Step 4: GDP <=> GTP. ATP + GDP <=> ADP + GTP (R00330, EC 2.7.4.6). Catalysed by nucleoside-diphosphate kinase: ndk (R2846_1441).

Adenine ribonucleotide biosynthesis, IMP => ADP,ATP (module M00049, complete in this genome):
Step 1: IMP => N6-(1,2-Dicarboxyethyl)-AMP. GTP + IMP + L-Aspartate <=> GDP + Orthophosphate + N6-(1,2-Dicarboxyethyl)-AMP (R01135, EC 6.3.4.4). Catalysed by adenylosuccinate synthase: purA (R2846_1111).
Step 2: N6-(1,2-Dicarboxyethyl)-AMP => AMP. N6-(1,2-Dicarboxyethyl)-AMP <=> Fumarate + AMP (R01083, EC 4.3.2.2). Catalysed by adenylosuccinate lyase: purB.
Step 3: AMP <=> ADP. ATP + AMP <=> 2 ADP (R00127, EC 2.7.4.3). Catalysed by adenylate kinase: adk (R2846_0228).
Step 4: ADP <=> ATP. ATP + NDP <=> ADP + Nucleoside triphosphate (R00331, EC 2.7.4.6). Catalysed by nucleoside-diphosphate kinase: ndk.

Deoxyribonucleotide biosynthesis, ADP/GDP/CDP/UDP => dATP/dGTP/dCTP/dUTP (module M00053, complete in this genome):
Step 1: ADP => dADP. dADP + Thioredoxin disulfide + H2O <=> Thioredoxin + ADP (R02017, EC 1.17.4.1). Catalysed by ribonucleoside-diphosphate reductase alpha chain: nrdA (R2846_0734); ribonucleoside-diphosphate reductase beta chain: nrdB (R2846_0733).
Step 2: dADP <=> dATP. ATP + dADP <=> ADP + dATP (R01137, EC 2.7.4.6). Catalysed by nucleoside-diphosphate kinase: ndk.
Step 3: New starting compound: GDP => dGDP. dGDP + Thioredoxin disulfide + H2O <=> GDP + Thioredoxin (R02019, EC 1.17.4.1). Catalysed by ribonucleoside-diphosphate reductase alpha chain: nrdA; ribonucleoside-diphosphate reductase beta chain: nrdB.
Step 4: dGDP <=> dGTP. ATP + dGDP <=> ADP + dGTP (R01857, EC 2.7.4.6). Catalysed by nucleoside-diphosphate kinase: ndk.
Step 5: New starting compound: CDP => dCDP. dCDP + Thioredoxin disulfide + H2O <=> Thioredoxin + CDP (R02024, EC 1.17.4.1). Catalysed by ribonucleoside-diphosphate reductase alpha chain: nrdA; ribonucleoside-diphosphate reductase beta chain: nrdB.
Step 6: dCDP => dCTP. ATP + dCDP <=> ADP + dCTP (R02326, EC 2.7.4.6). Catalysed by nucleoside-diphosphate kinase: ndk.
Step 7: New starting compound: UDP => dUDP. dUDP + Thioredoxin disulfide + H2O <=> Thioredoxin + UDP (R02018, EC 1.17.4.1). Catalysed by ribonucleoside-diphosphate reductase alpha chain: nrdA; ribonucleoside-diphosphate reductase beta chain: nrdB.
Step 8: dUDP => dUTP. ATP + dUDP <=> ADP + dUTP (R02331, EC 2.7.4.6). Catalysed by nucleoside-diphosphate kinase: ndk.

Adenine ribonucleotide degradation, AMP => Urate (module M00958, partly present):
Step 1: AMP => IMP. Reaction R00181. No gene is listed for this step.
Step 2: IMP => Inosine. IMP + H2O <=> Inosine + Orthophosphate (R01126, EC 3.1.3.5). Catalysed by 5'/3'-nucleotidase: surE (R2846_1628); 5'-nucleotidase / UDP-sugar diphosphatase: nucA (R2846_0432).
Step 3: From the substrate of step 1: AMP => Adenosine. AMP + H2O <=> Adenosine + Orthophosphate (R00183, EC 3.1.3.5). Catalysed by 5'/3'-nucleotidase: surE; 5'-nucleotidase / UDP-sugar diphosphatase: nucA.
Step 4: Adenosine => Inosine. Adenosine + H2O <=> Inosine + Ammonia (R01560, EC 3.5.4.4). Catalysed by purine-nucleoside/S-methyl-5'-thioadenosine phosphorylase / adenosine deaminase: yfiH (R2846_0464).
Step 5: Inosine <=> Hypoxanthine. Inosine + Orthophosphate <=> Hypoxanthine + alpha-D-Ribose 1-phosphate (R01863, EC 2.4.2.1). Catalysed by purine-nucleoside phosphorylase: deoD (R2846_0067); purine-nucleoside/S-methyl-5'-thioadenosine phosphorylase / adenosine deaminase: yfiH.
Step 6: Hypoxanthine => Xanthine. Reaction R01768 or R01769. No gene is listed for this step.
Step 7: Xanthine => Urate. Reaction R02103 or R02107. No gene is listed for this step.

Guanine ribonucleotide degradation, GMP => Urate (module M00959, partly present):
Step 1: GMP => Guanosine. GMP + H2O <=> Guanosine + Orthophosphate (R01227, EC 3.1.3.5). Catalysed by 5'/3'-nucleotidase: surE; 5'-nucleotidase / UDP-sugar diphosphatase: nucA.
Step 2: Guanosine <=> Guanine. Guanosine + Orthophosphate <=> Guanine + alpha-D-Ribose 1-phosphate (R02147, EC 2.4.2.1). Catalysed by purine-nucleoside phosphorylase: deoD; purine-nucleoside/S-methyl-5'-thioadenosine phosphorylase / adenosine deaminase: yfiH.
Step 3: Guanine => Xanthine. Reaction R01676. No gene is listed for this step.
Step 4: Xanthine => Urate. Reaction R02103 or R02107. No gene is listed for this step.

Further reactions:
  D-Ribose 5-phosphate => 5-Phospho-alpha-D-ribose 1-diphosphate. ATP + D-Ribose 5-phosphate <=> AMP + 5-Phospho-alpha-D-ribose 1-diphosphate (R01049, EC 2.7.6.1). Catalysed by ribose-phosphate pyrophosphokinase: prsA (R2846_1085).
  1-(5'-Phosphoribosyl)-5-amino-4-imidazolecarboxamide <=> 5-Amino-4-imidazolecarboxyamide. 1-(5'-Phosphoribosyl)-5-amino-4-imidazolecarboxamide + Diphosphate <=> 5-Amino-4-imidazolecarboxyamide + 5-Phospho-alpha-D-ribose 1-diphosphate (R04378, EC 2.4.2.7). Catalysed by adenine phosphoribosyltransferase: apt (R2846_0757).
  Hypoxanthine => IMP. IMP + Diphosphate <=> Hypoxanthine + 5-Phospho-alpha-D-ribose 1-diphosphate (R01132, EC 2.4.2.8). Catalysed by hypoxanthine phosphoribosyltransferase: hpt (R2846_1189).
  Adenine <=> Deoxyadenosine. Deoxyadenosine + Orthophosphate <=> Adenine + 2-Deoxy-D-ribose 1-phosphate (R02557, EC 2.4.2.1). Catalysed by purine-nucleoside phosphorylase: deoD.
  dAMP <=> dADP. ATP + dAMP <=> ADP + dADP (R01547, EC 2.7.4.3). Catalysed by adenylate kinase: adk.
  dAMP <=> Deoxyadenosine. dAMP + H2O <=> Deoxyadenosine + Orthophosphate (R02088, EC 3.1.3.5). Catalysed by 5'/3'-nucleotidase: surE; 5'-nucleotidase / UDP-sugar diphosphatase: nucA.
  Deoxyinosine <=> Hypoxanthine. Deoxyinosine + Orthophosphate <=> Hypoxanthine + 2-Deoxy-D-ribose 1-phosphate (R02748, EC 2.4.2.1). Catalysed by purine-nucleoside phosphorylase: deoD.
  AMP <=> Adenine. AMP + Diphosphate <=> Adenine + 5-Phospho-alpha-D-ribose 1-diphosphate (R00190, EC 2.4.2.7). Catalysed by adenine phosphoribosyltransferase: apt.
  Adenosine <=> Adenine. Adenosine + Orthophosphate <=> Adenine + alpha-D-Ribose 1-phosphate (R01561, EC 2.4.2.1). Catalysed by purine-nucleoside phosphorylase: deoD; purine-nucleoside/S-methyl-5'-thioadenosine phosphorylase / adenosine deaminase: yfiH.
  Xanthine => Xanthosine 5'-phosphate. Xanthosine 5'-phosphate + Diphosphate <=> Xanthine + 5-Phospho-alpha-D-ribose 1-diphosphate (R02142, EC 2.4.2.22, 2.4.2.8). Catalysed by hypoxanthine phosphoribosyltransferase: hpt; xanthine phosphoribosyltransferase: gptB (R2846_1645), gptA (R2846_1660).
  Xanthosine 5'-phosphate => Xanthosine. Xanthosine 5'-phosphate + H2O <=> Xanthosine + Orthophosphate (R02719, EC 3.1.3.5). Catalysed by 5'/3'-nucleotidase: surE; 5'-nucleotidase / UDP-sugar diphosphatase: nucA.
  Xanthosine <=> Xanthine. Xanthosine + Orthophosphate <=> Xanthine + alpha-D-Ribose 1-phosphate (R02297, EC 2.4.2.1). Catalysed by purine-nucleoside phosphorylase: deoD.
  Urea => HCO3- + Ammonia. Urea + 2 H2O <=> HCO3- + 2 Ammonia (R13420, EC 3.5.1.5). Catalysed by urease subunit alpha: ureC (R2846_0046); urease subunit beta: ureB (R2846_0045); urease subunit gamma: ureA (R2846_0044).
  Carbamoyl phosphate => HCO3- + Ammonia. ATP + Ammonia + HCO3- <=> ADP + Carbamoyl phosphate + H2O (R00150, EC 2.7.2.2). Catalysed by carbamate kinase: arcC (R2846_1738).
  P1,P4-Bis(5'-adenosyl)tetraphosphate => ADP. P1,P4-Bis(5'-adenosyl)tetraphosphate + H2O <=> 2 ADP (R00125, EC 3.6.1.41). Catalysed by bis(5'-nucleosyl)-tetraphosphatase (symmetrical): apaH (R2846_0032).
  ATP => AMP. ATP + H2O <=> AMP + Diphosphate (R00087, EC 3.6.1.9). Catalysed by nucleoside triphosphate diphosphatase: mazG (R2846_0119).
  ATP => 3',5'-Cyclic AMP. ATP <=> 3',5'-Cyclic AMP + Diphosphate (R00089, EC 4.6.1.1). Catalysed by adenylate cyclase, class 1: cya (R2846_0390).
  3',5'-Cyclic AMP => AMP. 3',5'-Cyclic AMP + H2O <=> AMP (R00191, EC 3.1.4.53). Catalysed by 3',5'-cyclic-AMP phosphodiesterase: cpdA (R2846_0179).
  ATP => dATP. ATP + Formate <=> dATP + CO2 + H2O (R11634, EC 1.1.98.6). Catalysed by ribonucleoside-triphosphate reductase (formate): nrdD (R2846_0571).
  Guanine => GMP. GMP + Diphosphate <=> Guanine + 5-Phospho-alpha-D-ribose 1-diphosphate (R01229, EC 2.4.2.22, 2.4.2.8). Catalysed by hypoxanthine phosphoribosyltransferase: hpt; xanthine phosphoribosyltransferase: gptB, gptA.
  dGTP => dGMP. dGTP + H2O <=> dGMP + Diphosphate (R01855, EC 3.6.1.-). Catalysed by XTP/dITP diphosphohydrolase: rdgB (R2846_0326).
  dGMP <=> Deoxyguanosine. dGMP + H2O <=> Deoxyguanosine + Orthophosphate (R01968, EC 3.1.3.5). Catalysed by 5'/3'-nucleotidase: surE; 5'-nucleotidase / UDP-sugar diphosphatase: nucA.
  dGMP <=> dGDP. ATP + dGMP <=> ADP + dGDP (R02090, EC 2.7.4.8). Catalysed by guanylate kinase: gmk.
  N6-Succino-2-amino-2'-deoxyadenylate => dZMP. N6-Succino-2-amino-2'-deoxyadenylate <=> dZMP + Fumarate (R12851, EC 4.3.2.2). Catalysed by adenylosuccinate lyase: purB.
  dZMP => dZDP. dZMP + ATP <=> dZDP + ADP (R12852, EC 2.7.4.8). Catalysed by guanylate kinase: gmk.
  dZDP => dZTP. dZDP + ATP <=> dZTP + ADP (R12853, EC 2.7.4.6). Catalysed by nucleoside-diphosphate kinase: ndk.
  Deoxyguanosine <=> Guanine. Deoxyguanosine + Orthophosphate <=> Guanine + 2-Deoxy-D-ribose 1-phosphate (R01969, EC 2.4.2.1). Catalysed by purine-nucleoside phosphorylase: deoD.
  dGTP => Deoxyguanosine. dGTP + H2O <=> Deoxyguanosine + Triphosphate (R01856, EC 3.1.5.1). Catalysed by dGTPase: dgt (R2846_0819).
  GTP => GMP. GTP + H2O <=> GMP + Diphosphate (R00426, EC 3.6.1.9). Catalysed by nucleoside triphosphate diphosphatase: mazG.
  GTP => Guanosine 3'-diphosphate 5'-triphosphate. ATP + GTP <=> AMP + Guanosine 3'-diphosphate 5'-triphosphate (R00429, EC 2.7.6.5). Catalysed by GTP pyrophosphokinase: relA (R2846_0243); GTP diphosphokinase / guanosine-3',5'-bis(diphosphate) 3'-diphosphatase: spoT (R2846_0649).
  Guanosine 3'-diphosphate 5'-triphosphate <=> Guanosine 3',5'-bis(diphosphate). Guanosine 3'-diphosphate 5'-triphosphate + H2O <=> Guanosine 3',5'-bis(diphosphate) + Orthophosphate (R03409, EC 3.6.1.11, 3.6.1.40). Catalysed by exopolyphosphatase / guanosine-5'-triphosphate,3'-diphosphate pyrophosphatase: R2846_1634.
  Guanosine 3',5'-bis(diphosphate) <=> GDP. Guanosine 3',5'-bis(diphosphate) + H2O <=> GDP + Diphosphate (R00336, EC 3.1.7.2). Catalysed by GTP diphosphokinase / guanosine-3',5'-bis(diphosphate) 3'-diphosphatase: spoT.
  GTP => 3',5'-Cyclic GMP. GTP <=> 3',5'-Cyclic GMP + Diphosphate (R00434, EC 4.6.1.1). Catalysed by adenylate cyclase, class 1: cya.
  GTP => dGTP. GTP + Formate <=> dGTP + CO2 + H2O (R11633, EC 1.1.98.6). Catalysed by ribonucleoside-triphosphate reductase (formate): nrdD.
  IDP <=> ITP. ATP + IDP <=> ADP + ITP (R00722, EC 2.7.4.6). Catalysed by nucleoside-diphosphate kinase: ndk.
  ITP => IMP. ITP + H2O <=> IMP + Diphosphate (R00720, EC 3.6.1.66). Catalysed by XTP/dITP diphosphohydrolase: rdgB; nucleoside triphosphate diphosphatase: mazG.
  ADP-ribose => D-Ribose 5-phosphate. ADP-ribose + H2O <=> AMP + D-Ribose 5-phosphate (R01054, EC 3.6.1.13, 3.6.1.-). Catalysed by ADP-ribose diphosphatase: nudF (R2846_0180).
  XTP => Xanthosine 5'-phosphate. XTP + H2O <=> Xanthosine 5'-phosphate + Diphosphate (R02720, EC 3.6.1.66). Catalysed by XTP/dITP diphosphohydrolase: rdgB.
  dIDP <=> dITP. ATP + dIDP <=> ADP + dITP (R03530, EC 2.7.4.6). Catalysed by nucleoside-diphosphate kinase: ndk.
  dITP => 2'-Deoxyinosine 5'-phosphate. dITP + H2O <=> 2'-Deoxyinosine 5'-phosphate + Diphosphate (R03531, EC 3.6.1.66). Catalysed by XTP/dITP diphosphohydrolase: rdgB.
  2',3'-Cyclic AMP => 3'-AMP. 2',3'-Cyclic AMP + H2O <=> 3'-AMP (R03537, EC 3.1.4.16). Catalysed by 2',3'-cyclic-nucleotide 2'-phosphodiesterase / 3'-nucleotidase: cpdB (R2846_1744).
  3'-AMP => Adenosine. 3'-AMP + H2O <=> Adenosine + Orthophosphate (R01562, EC 3.1.3.6). Catalysed by 2',3'-cyclic-nucleotide 2'-phosphodiesterase / 3'-nucleotidase: cpdB; 5'/3'-nucleotidase: surE.
  2',3'-Cyclic GMP => Guanosine 3'-phosphate. 2',3'-Cyclic GMP + H2O <=> Guanosine 3'-phosphate (R05135, EC 3.1.4.16). Catalysed by 2',3'-cyclic-nucleotide 2'-phosphodiesterase / 3'-nucleotidase: cpdB.
  Guanosine 3'-phosphate => Guanosine. Guanosine 3'-phosphate + H2O <=> Guanosine + Orthophosphate (R02148, EC 3.1.3.6). Catalysed by 2',3'-cyclic-nucleotide 2'-phosphodiesterase / 3'-nucleotidase: cpdB; 5'/3'-nucleotidase: surE.

Compounds on the reference map, across all species:
ATP; ADP; CO2; Ammonia; AMP; GDP; Glycine; DNA; GTP; RNA; Glyoxylate; 3'-Phosphoadenylyl sulfate; Adenosine 3',5'-bisphosphate; Sulfate; L-Glutamine; ITP; Urea; IDP; D-Ribose 5-phosphate; 5-Phospho-alpha-D-ribose 1-diphosphate; IMP; dATP; GMP; Adenine; Carbamoyl phosphate; dADP; Oxalate; Adenosine; Adenylyl sulfate; Guanine; Hypoxanthine; dGTP; HCO3-; Inosine; ADP-ribose; Deoxyguanosine; dAMP; dGDP; dGMP; Urate; Xanthine; Guanosine; Allantoate; Deoxyadenosine; 3',5'-Cyclic AMP; (S)-Ureidoglycolate; alpha-D-Ribose 1-phosphate; Xanthosine 5'-phosphate; XTP; Oxalureate; 3',5'-Cyclic GMP; Guanosine 3',5'-bis(diphosphate); P1,P4-Bis(5'-adenosyl)tetraphosphate; P1,P4-Bis(5'-guanosyl) tetraphosphate; dIDP; dITP; 3'-AMP; Oxamate; Xanthosine; (S)-Ureidoglycine; (R)(-)-Allantoin; (S)-Allantoin; 2',3'-Cyclic AMP; N-Formiminoglycine; 5-Phosphoribosylamine; Aminoimidazole ribotide; Adenosine tetraphosphate; Inosine 5'-tetraphosphate; N6-(1,2-Dicarboxyethyl)-AMP; 5'-Phosphoribosylglycinamide; 5-Amino-4-imidazolecarboxyamide; 5'-Phosphoribosyl-N-formylglycinamide; P1,P4-Bis(5'-xanthosyl) tetraphosphate; Guanosine 3'-diphosphate 5'-triphosphate; 2-(Formamido)-N1-(5'-phosphoribosyl)acetamidine; 1-(5'-Phosphoribosyl)-5-amino-4-imidazolecarboxamide; 1-(5'-Phosphoribosyl)-5-formamido-4-imidazolecarboxamide; 1-(5-Phospho-D-ribosyl)-5-amino-4-imidazolecarboxylate; 1-(5'-Phosphoribosyl)-5-amino-4-(N-succinocarboxamide)-imidazole; 5-Aminoimidazole; Deoxyinosine; Urate-3-ribonucleoside; 5-Ureido-4-imidazole carboxylate; 5-Amino-4-imidazole carboxylate; Acetyl adenylate; Guanosine 3'-phosphate; 2',3'-Cyclic GMP; Imidazolone; 2'-Deoxyinosine 5'-phosphate; P1,P3-Bis(5'-adenosyl) triphosphate; 5'-Benzoylphosphoadenosine; 5'-Butyrylphosphoinosine; 5-Hydroxyisourate; 5-Hydroxy-2-oxo-4-ureido-2,5-dihydro-1H-imidazole-5-carboxylate; 5-Carboxyamino-1-(5-phospho-D-ribosyl)imidazole; N6-Succino-2-amino-2'-deoxyadenylate; dZMP; dZDP; dZTP; 8-Hydroxyadenine; 2,8-Dihydroxyadenine

Modules complete in this genome:
  De novo purine biosynthesis, PRPP + glutamine => IMP (M00048)
  Adenine ribonucleotide biosynthesis, IMP => ADP,ATP (M00049)
  Guanine ribonucleotide biosynthesis, IMP => GDP,GTP (M00050)
  Deoxyribonucleotide biosynthesis, ADP/GDP/CDP/UDP => dATP/dGTP/dCTP/dUTP (M00053)
  PRPP biosynthesis, ribose-5P => PRPP (M00005)

Related pathways:
  Pentose phosphate pathway; Arginine biosynthesis; Alanine, aspartate and glutamate metabolism; Glycine, serine and threonine metabolism; Histidine metabolism; Glyoxylate and dicarboxylate metabolism; Thiamine metabolism; Riboflavin metabolism; Folate biosynthesis
